Porphyrin and chlorophyll metabolism in Roseburia intestinalis M50/1
Subsystem of Roseburia_intestinalis_M50/1_SEED_model (LuisSoares/MMinte), a genome-scale metabolic model of Roseburia intestinalis M50/1. It holds 20 reactions and 15 genes.
The model file names no subsystems; reactions are grouped by the subsystem or pathway that their identifiers have in BiGG, VMH, KEGG or MetaCyc, so a group may be only a fragment of its pathway.

1. pheophorbide-a hydrolase (decarboxylating) (rxn13971_c0), EC 3.1.1.82
   H2O + Pheophorbide a <=> CO2 + Methanol + Pyropheophorbide a  (cytosol_0)
   Genes: fig|657315.3.peg.3521 or fig|657315.3.peg.2461

2. adenosylcobyric acid synthase (glutamine-hydrolysing) (rxn03540_c0), EC 6.3.5.10
   4 H2O + 4 ATP + 4 L-Glutamine + Adenosyl cobyrinate diamide <=> 4 ADP + 4 Phosphate + 4 L-Glutamate + 4 H+ + Adenosylcobyric acid  (cytosol_0)
   Genes: fig|657315.3.peg.3598

3. L-Glutamate:tRNA(Glu) ligase (AMP-forming) (rxn06937_c0), EC 6.1.1.17, 6.1.1.24
   ATP + L-Glutamate + tRNA-Glu => PPi + AMP + H+ + L-Glutamyl-tRNA-Glu  (cytosol_0)
   Genes: fig|657315.3.peg.3206

4. adenosylcobyric acid:(R)-1-aminopropan-2-yl phosphate ligase (rxn04384_c0), EC 6.3.1.10
   ATP + (R)-1-Aminopropan-2-yl phosphate + Adenosylcobyric acid <=> ADP + Phosphate + H+ + Adenosyl cobinamide phosphate  (cytosol_0)
   Genes: fig|657315.3.peg.3592 or RefSeq.657315.3.FP929049.CDS.2482661.2483635.rev

5. Adenosyl cobinamide kinase (rxn03536_c0), EC 2.7.1.156
   ATP + Adenosyl cobinamide <=> ADP + H+ + Adenosyl cobinamide phosphate  (cytosol_0)
   Genes: fig|657315.3.peg.3596 or fig|657315.3.peg.1131

6. Adenosyl cobinamide phosphate guanyltransferase (rxn03537_c0), EC 2.7.7.62
   GTP + Adenosyl cobinamide phosphate <=> PPi + H+ + Adenosylcobinamide-GDP  (cytosol_0)
   Genes: fig|657315.3.peg.3596

7. Adenosylcobalamin 5'-phosphate synthase (rxn03538_c0), EC 2.7.8.26
   alpha-Ribazole + Adenosylcobinamide-GDP <=> H+ + GMP + Calomide  (cytosol_0)
   Genes: fig|657315.3.peg.3595

8. rxn04413 (rxn04413_c0), EC 2.7.1.156
   GTP + Adenosyl cobinamide <=> GDP + H+ + Adenosyl cobinamide phosphate  (cytosol_0)
   Genes: fig|657315.3.peg.3596 or fig|657315.3.peg.1131

9. adenosylcobyric acid:(R)-1-aminopropan-2-ol ligase (ADP-forming) (rxn05054_c0), EC 6.3.1.10
   ATP + 1-Aminopropan-2-ol + Adenosylcobyric acid <=> ADP + Phosphate + H+ + Adenosyl cobinamide  (cytosol_0)
   Genes: fig|657315.3.peg.3592 or RefSeq.657315.3.FP929049.CDS.2482661.2483635.rev

10. cobalt precorrin 5A acylhydrolase (rxn07586_c0), EC 3.7.1.12
   H2O + Cobalt-precorrin 5 <=> Acetaldehyde + Cobalt-precorrin 5B  (cytosol_0)
   Genes: RefSeq.657315.3.FP929049.CDS.2004796.2006136.fwd

11. Coproporphyrinogen:oxygen oxidoreductase(decarboxylating) (rxn02303_c0), EC 1.3.3.3
   O2 + 2 H+ + CoproporphyrinogenIII <=> 2 H2O + 2 CO2 + ProtoporphyrinogenIX  (cytosol_0)
   Genes: fig|657315.3.peg.3045

12. Nicotinate nucleotide dimethylbenzimidazole phospho D ribosyltransferase (rxn02897_c0), EC 2.4.2.21
   Nicotinate ribonucleotide + Dimethylbenzimidazole <=> H+ + Niacin + alpha-Ribazole 5'-phosphate  (cytosol_0)
   Genes: RefSeq.657315.3.FP929049.CDS.2486066.2487274.rev or fig|657315.3.peg.3597

13. alpha-ribazole 5-phosphate phosphatase (rxn03150_c0), EC 3.1.3.73
   H2O + alpha-Ribazole 5'-phosphate => Phosphate + alpha-Ribazole  (cytosol_0)
   Genes: fig|657315.3.peg.607

14. protoheme ferro lyase protoporphyrin forming (rxn00224_c0), EC 4.99.1.1
   2 H+ + Heme => Fe2+ + Protoporphyrin  (cytosol_0)
   Genes: unknown gene

15. Protoporphyrinogen-IX:oxygen oxidoreductase (rxn02304_c0), EC 1.3.3.4
   6 H2O + 2 Protoporphyrin => 2 ProtoporphyrinogenIX + 3 O2  (cytosol_0)
   Genes: unknown gene

16. S-Adenosyl-L-methionine:uroporphyrin-III C-methyltransferase (rxn02056_c0), EC 4.99.1.4
   Sirohydrochlorin + Fe2+ => 2 H+ + Siroheme  (cytosol_0)
   Genes: unknown gene

17. ATP:cobinamide Cobeta-adenosyltransferase (rxn05029_c0), EC 2.5.1.17
   H+ + Cobinamide + ATP => Triphosphate + Adenosyl cobinamide  (cytosol_0)
   Genes: unknown gene

18. S-Adenosyl-L-methionine:uroporphyrin-III C-methyltransferase (rxn02774_c0), EC 1.3.1.76
   Precorrin 2 + NAD => 2 H+ + Sirohydrochlorin + NADH  (cytosol_0)
   Genes: unknown gene

19. sirohydrochlorin cobalt-lyase (rxn04045_c0), EC 4.99.1.3
   Co2+ + Sirohydrochlorin <=> 2 H+ + Cobalt-precorrin 2  (cytosol_0)
   Genes: fig|657315.3.peg.1773

20. Uroporphyrinogen-III carboxy-lyase (rxn02288_c0), EC 4.1.1.37
   4 CO2 + CoproporphyrinogenIII => 4 H+ + UroporphyrinogenIII  (cytosol_0)
   Genes: unknown gene